A KEGG organism pathway
Organism: Ralstonia pseudosolanacearum GMI1000 (Prokaryotes > Bacteria > Betaproteobacteria > Ralstonia) (part 2 of 9)
Derived from the reference map by orthology, which does not show that the pathway is active here.

Reaction sequence 7
Step 4: 5-Aminolevulinate <=> Porphobilinogen. 2 5-Aminolevulinate <=> Porphobilinogen + 2 H2O (R00036, EC 4.2.1.24). Catalysed by porphobilinogen synthase: hemB (RSc2989).
Step 5: Porphobilinogen <=> Hydroxymethylbilane. 4 Porphobilinogen + H2O <=> Hydroxymethylbilane + 4 Ammonia (R00084, EC 2.5.1.61). Catalysed by hydroxymethylbilane synthase: hemC (RSc2357).
Step 6: Hydroxymethylbilane <=> Uroporphyrinogen III. Hydroxymethylbilane <=> Uroporphyrinogen III + H2O (R03165, EC 4.2.1.75). Catalysed by uroporphyrinogen III methyltransferase / synthase: RSc2356.
Step 7: Uroporphyrinogen III <=> Coproporphyrinogen III. Uroporphyrinogen III <=> Coproporphyrinogen III + 4 CO2 (R03197, EC 4.1.1.37). Catalysed by uroporphyrinogen decarboxylase: hemE (RSc3303).
Step 8: Coproporphyrinogen III <=> Protoporphyrinogen IX. Coproporphyrinogen III + Oxygen <=> Protoporphyrinogen IX + 2 CO2 + 2 H2O (R03220, EC 1.3.3.3). Catalysed by coproporphyrinogen III oxidase: hemF (RSc2192). Alternatively: Coproporphyrinogen III + 2 S-Adenosyl-L-methionine <=> Protoporphyrinogen IX + 2 CO2 + 2 L-Methionine + 2 5'-Deoxyadenosine (R06895, EC 1.3.98.3). Catalysed by oxygen-independent coproporphyrinogen III oxidase: hemN (RSc3284).
Step 9: Protoporphyrinogen IX <=> Protoporphyrin. Protoporphyrinogen IX + 3 Acceptor <=> Protoporphyrin + 3 Reduced acceptor (R12605, EC 1.3.99.-). Catalysed by protoporphyrinogen IX oxidase: RSc2740.
Step 10: Protoporphyrin <=> Heme. Protoporphyrin + Fe2+ <=> Heme + 2 H+ (R00310, EC 4.98.1.1). Catalysed by protoporphyrin/coproporphyrin ferrochelatase: hemH (RSc2643).

Reaction sequence 8
Step 1: L-Aspartate <=> 4-Phospho-L-aspartate. ATP + L-Aspartate <=> ADP + 4-Phospho-L-aspartate (R00480, EC 2.7.2.4). Catalysed by aspartate kinase: lysC (RSc1171).
Step 2: 4-Phospho-L-aspartate <=> L-Aspartate 4-semialdehyde. L-Aspartate 4-semialdehyde + Orthophosphate + NADP+ <=> 4-Phospho-L-aspartate + NADPH + H+ (R02291, EC 1.2.1.11). Catalysed by aspartate-semialdehyde dehydrogenase: asd (RSc1987).
Step 3: L-Aspartate 4-semialdehyde <=> (2S,4S)-4-Hydroxy-2,3,4,5-tetrahydrodipicolinate. L-Aspartate 4-semialdehyde + Pyruvate <=> (2S,4S)-4-Hydroxy-2,3,4,5-tetrahydrodipicolinate + H2O (R10147, EC 4.3.3.7). Catalysed by 4-hydroxy-tetrahydrodipicolinate synthase: RSc0665, dapA (RSc1145), RSc2111.
Step 4: (2S,4S)-4-Hydroxy-2,3,4,5-tetrahydrodipicolinate <=> 2,3,4,5-Tetrahydrodipicolinate. 2,3,4,5-Tetrahydrodipicolinate + NAD+ + H2O <=> (2S,4S)-4-Hydroxy-2,3,4,5-tetrahydrodipicolinate + NADH + H+ (R04198, EC 1.17.1.8). Catalysed by 4-hydroxy-tetrahydrodipicolinate reductase: dapB (RSc2745). Alternatively: 2,3,4,5-Tetrahydrodipicolinate + NADP+ + H2O <=> (2S,4S)-4-Hydroxy-2,3,4,5-tetrahydrodipicolinate + NADPH + H+ (R04199, EC 1.17.1.8). Catalysed by 4-hydroxy-tetrahydrodipicolinate reductase: dapB.
Step 5: 2,3,4,5-Tetrahydrodipicolinate <=> N-Succinyl-2-L-amino-6-oxoheptanedioate. Succinyl-CoA + 2,3,4,5-Tetrahydrodipicolinate + H2O <=> CoA + N-Succinyl-2-L-amino-6-oxoheptanedioate (R04365, EC 2.3.1.117). Catalysed by 2,3,4,5-tetrahydropyridine-2,6-dicarboxylate N-succinyltransferase: dapD (RSc1393).
Step 6: N-Succinyl-2-L-amino-6-oxoheptanedioate <=> N-Succinyl-LL-2,6-diaminoheptanedioate. N-Succinyl-LL-2,6-diaminoheptanedioate + 2-Oxoglutarate <=> N-Succinyl-2-L-amino-6-oxoheptanedioate + L-Glutamate (R04475, EC 2.6.1.17). Catalysed by acetylornithine/N-succinyldiaminopimelate aminotransferase: argD (RSc2435); N-succinyldiaminopimelate aminotransferase: dapC (RSc1394).
Step 7: N-Succinyl-LL-2,6-diaminoheptanedioate <=> LL-2,6-Diaminoheptanedioate. N-Succinyl-LL-2,6-diaminoheptanedioate + H2O <=> Succinate + LL-2,6-Diaminoheptanedioate (R02734, EC 3.5.1.18). Catalysed by succinyl-diaminopimelate desuccinylase: dapE (RSc1390).
Step 8: LL-2,6-Diaminoheptanedioate <=> meso-2,6-Diaminoheptanedioate (R02735, EC 5.1.1.7). Catalysed by diaminopimelate epimerase: dapF (RSc0137).
Step 9: meso-2,6-Diaminoheptanedioate <=> L-Lysine. meso-2,6-Diaminoheptanedioate <=> L-Lysine + CO2 (R00451, EC 4.1.1.20). Catalysed by diaminopimelate decarboxylase: lysA (RSc2979).

Reaction sequence 9 (genes listed for only part of it)
Step 1: L-Aspartate <=> 4-Phospho-L-aspartate. Reaction R00480 (lysC), as in step 1 of reaction sequence 8.
Step 2: 4-Phospho-L-aspartate <=> L-Aspartate 4-semialdehyde. Reaction R02291 (asd), as in step 2 of reaction sequence 8.
Step 3: L-Aspartate 4-semialdehyde <=> L-Homoserine. L-Homoserine + NAD+ <=> L-Aspartate 4-semialdehyde + NADH + H+ (R01773, EC 1.1.1.3). Catalysed by homoserine dehydrogenase: RSc1327. Alternatively: L-Homoserine + NADP+ <=> L-Aspartate 4-semialdehyde + NADPH + H+ (R01775, EC 1.1.1.3). Catalysed by homoserine dehydrogenase: RSc1327.
Step 4: L-Homoserine <=> O-Succinyl-L-homoserine. Succinyl-CoA + L-Homoserine <=> CoA + O-Succinyl-L-homoserine (R01777, EC 2.3.1.46). Catalysed by homoserine O-acetyltransferase/O-succinyltransferase: metX (RSc0027).
Step 5: O-Succinyl-L-homoserine <=> L-Cystathionine. O-Succinyl-L-homoserine + L-Cysteine <=> L-Cystathionine + Succinate (R03260, EC 2.5.1.48). Catalysed by cystathionine gamma-synthase: RSp0781.
Step 6: From the product of step 3: L-Homoserine <=> O-Phospho-L-homoserine. ATP + L-Homoserine <=> ADP + O-Phospho-L-homoserine (R01771, EC 2.7.1.39). Catalysed by homoserine kinase type II: thrB (RSc2233).
Step 7: O-Phospho-L-homoserine <=> L-Cystathionine. Reaction R13363. No gene is listed for this step.
Step 8: L-Cystathionine <=> L-Homocysteine. L-Cystathionine + H2O <=> L-Homocysteine + Ammonia + Pyruvate (R01286, EC 4.4.1.13). Catalysed by cysteine-S-conjugate beta-lyase: metC (RSc1639); cysteine-S-conjugate beta-lyase: RSc1840.
Step 9: L-Homocysteine <=> L-Methionine. 5-Methyltetrahydrofolate + L-Homocysteine <=> Tetrahydrofolate + L-Methionine (R00946, EC 2.1.1.13). Catalysed by 5-methyltetrahydrofolate--homocysteine methyltransferase: metHb (RSc0294), metHa (RSc0295). Alternatively: 5-Methyltetrahydropteroyltri-L-glutamate + L-Homocysteine <=> Tetrahydropteroyltri-L-glutamate + L-Methionine (R04405, EC 2.1.1.14). Catalysed by 5-methyltetrahydropteroyltriglutamate--homocysteine methyltransferase: metE (RSp0676).

Reaction sequence 10
Step 1: Cob(II)yrinate a,c diamide <=> Adenosyl cobyrinate a,c diamide. 2 ATP + 2 Cob(II)yrinate a,c diamide + [Reduced NADPH---hemoprotein reductase] <=> 2 Triphosphate + 2 Adenosyl cobyrinate a,c diamide + [Oxidized NADPH---hemoprotein reductase] (R12184, EC 2.5.1.17). Catalysed by cob(I)alamin adenosyltransferase: RSc2663; cob(I)alamin adenosyltransferase: cobA (RSp0616).
Step 2: Adenosyl cobyrinate a,c diamide <=> Adenosyl cobyrinate hexaamide. Adenosyl cobyrinate a,c diamide + 4 L-Glutamine + 4 ATP + 4 H2O <=> Adenosyl cobyrinate hexaamide + 4 L-Glutamate + 4 Orthophosphate + 4 ADP (R05225, EC 6.3.5.10). Catalysed by adenosylcobyric acid synthase: cobQ (RSc2390).
Step 3: Adenosyl cobyrinate hexaamide <=> Adenosyl cobinamide. ATP + Adenosyl cobyrinate hexaamide + (R)-1-Aminopropan-2-ol <=> ADP + Orthophosphate + Adenosyl cobinamide (R07302, EC 6.3.1.10). Catalysed by cobalamin biosynthesis protein CobC: cobC (RSc2393); adenosylcobinamide-phosphate synthase: RSc0938, cobD (RSc2392).
Step 4: Adenosyl cobinamide <=> Adenosyl cobinamide phosphate. Adenosyl cobinamide + ATP <=> Adenosyl cobinamide phosphate + ADP (R05221, EC 2.7.1.156). Catalysed by adenosylcobinamide kinase / adenosylcobinamide-phosphate guanylyltransferase: cobP (RSc2391). Alternatively: Adenosyl cobinamide + GTP <=> Adenosyl cobinamide phosphate + GDP (R06558, EC 2.7.1.156). Catalysed by adenosylcobinamide kinase / adenosylcobinamide-phosphate guanylyltransferase: cobP.
- Alternative to steps 3-4: Adenosyl cobyrinate hexaamide <=> Adenosyl cobinamide phosphate. Adenosyl cobyrinate hexaamide + D-1-Aminopropan-2-ol O-phosphate + ATP <=> Adenosyl cobinamide phosphate + ADP + Orthophosphate (R06529, EC 6.3.1.10). Catalysed by cobalamin biosynthesis protein CobC: cobC; adenosylcobinamide-phosphate synthase: RSc0938, cobD.
Step 5: Adenosyl cobinamide phosphate <=> Adenosine-GDP-cobinamide. Adenosyl cobinamide phosphate + GTP <=> Adenosine-GDP-cobinamide + Diphosphate (R05222, EC 2.7.7.62). Catalysed by adenosylcobinamide kinase / adenosylcobinamide-phosphate guanylyltransferase: cobP.
Step 6: New starting compound: Dimethylbenzimidazole <=> N1-(5-Phospho-alpha-D-ribosyl)-5,6-dimethylbenzimidazole. Nicotinate D-ribonucleotide + Dimethylbenzimidazole <=> Nicotinate + N1-(5-Phospho-alpha-D-ribosyl)-5,6-dimethylbenzimidazole + H+ (R04148, EC 2.4.2.21). Catalysed by nicotinate-nucleotide--dimethylbenzimidazole phosphoribosyltransferase: cobT (RSc2397).
Step 7: N1-(5-Phospho-alpha-D-ribosyl)-5,6-dimethylbenzimidazole <=> alpha-Ribazole. N1-(5-Phospho-alpha-D-ribosyl)-5,6-dimethylbenzimidazole + H2O <=> alpha-Ribazole + Orthophosphate (R04594, EC 3.1.3.73). Catalysed by alpha-ribazole phosphatase: RSc2395.
Step 8: Adenosine-GDP-cobinamide + alpha-Ribazole <=> Cobamide coenzyme. Cobamide coenzyme + GMP <=> Adenosine-GDP-cobinamide + alpha-Ribazole (R05223, EC 2.7.8.26). Catalysed by adenosylcobinamide-GDP ribazoletransferase: cobS (RSc2396).

Reaction sequence 11
Step 1: Oxaloacetate + Propanoyl-CoA <=> 2-Methylcitrate. 2-Methylcitrate + CoA <=> Propanoyl-CoA + Oxaloacetate + H2O (R00931, EC 2.3.3.5). Catalysed by 2-methylcitrate synthase: prpC.
Step 2: 2-Methylcitrate <=> 2-Methyl-trans-aconitate. 2-Methylcitrate <=> 2-Methyl-trans-aconitate + H2O (R11263, EC 4.2.1.117). Catalysed by 2-methylcitrate dehydratase (2-methyl-trans-aconitate forming): acnA2 (RSp0120).
Step 3: 2-Methyl-trans-aconitate <=> (Z)-But-2-ene-1,2,3-tricarboxylate (R11264, EC 5.3.3.-). Catalysed by 2-methylaconitate isomerase: RSp0119.
- Alternative to steps 2-3: 2-Methylcitrate <=> (Z)-But-2-ene-1,2,3-tricarboxylate. 2-Methylcitrate <=> (Z)-But-2-ene-1,2,3-tricarboxylate + H2O (R04424, EC 4.2.1.79). Catalysed by 2-methylcitrate dehydratase: prpD (RSc2002).
Step 4: (Z)-But-2-ene-1,2,3-tricarboxylate <=> (2S,3R)-3-Hydroxybutane-1,2,3-tricarboxylate. (2S,3R)-3-Hydroxybutane-1,2,3-tricarboxylate <=> (Z)-But-2-ene-1,2,3-tricarboxylate + H2O (R04425, EC 4.2.1.99). Catalysed by aconitate hydratase 2 / 2-methylisocitrate dehydratase: acnB; aconitate hydratase A / 2-methylisocitrate dehydratase: acnA1, acnA3.
Step 5: (2S,3R)-3-Hydroxybutane-1,2,3-tricarboxylate <=> Succinate. (2S,3R)-3-Hydroxybutane-1,2,3-tricarboxylate <=> Pyruvate + Succinate (R00409, EC 4.1.3.30). Catalysed by isocitrate/methylisocitrate lyase: aceA (RSc1358); methylisocitrate lyase: prpB1 (RSc2000), prpB2 (RSp0122).
Step 6: Succinate <=> Fumarate. Reaction R02164 (sdhA, sdhB, sdhC, sdhD), as in step 8 of reaction sequence 4.
Step 7: Fumarate <=> (S)-Malate. Reaction R01082 (fumA, fumC), as in step 9 of reaction sequence 4.
Step 8: (S)-Malate <=> Oxaloacetate. Reaction R00342 (mdh), as in step 10 of reaction sequence 4. Alternatively: Reaction R00361 (mqo), as in step 10 of reaction sequence 4.

Reaction sequence 12
Step 1: L-Leucine <=> 4-Methyl-2-oxopentanoate. L-Leucine + 2-Oxoglutarate <=> 4-Methyl-2-oxopentanoate + L-Glutamate (R01090, EC 2.6.1.42). Catalysed by branched-chain amino acid aminotransferase: RSc0567, ilvE3, ilvE2.
Step 2: 4-Methyl-2-oxopentanoate + Enzyme N6-(lipoyl)lysine => [Dihydrolipoyllysine-residue (2-methylpropanoyl)transferase] S-(3-methylbutanoyl)dihydrolipoyllysine. 4-Methyl-2-oxopentanoate + Thiamin diphosphate <=> 3-Methyl-1-hydroxybutyl-ThPP + CO2 (R07601, EC 1.2.4.4). Catalysed by 2-oxoisovalerate dehydrogenase E1 component subunit alpha: RSc1797; 2-oxoisovalerate dehydrogenase E1 component subunit beta: RSc1798. Then: 3-Methyl-1-hydroxybutyl-ThPP + Enzyme N6-(lipoyl)lysine <=> [Dihydrolipoyllysine-residue (2-methylpropanoyl)transferase] S-(3-methylbutanoyl)dihydrolipoyllysine + Thiamin diphosphate (R07602, EC 1.2.4.4). Catalysed by 2-oxoisovalerate dehydrogenase E1 component subunit alpha: RSc1797; 2-oxoisovalerate dehydrogenase E1 component subunit beta: RSc1798.
Step 3: [Dihydrolipoyllysine-residue (2-methylpropanoyl)transferase] S-(3-methylbutanoyl)dihydrolipoyllysine <=> 3-Methylbutanoyl-CoA + Enzyme N6-(dihydrolipoyl)lysine. 3-Methylbutanoyl-CoA + Enzyme N6-(dihydrolipoyl)lysine <=> CoA + [Dihydrolipoyllysine-residue (2-methylpropanoyl)transferase] S-(3-methylbutanoyl)dihydrolipoyllysine (R04097, EC 2.3.1.168). Catalysed by 2-oxoisovalerate dehydrogenase E2 component (dihydrolipoyl transacylase): RSc1799.
Step 4: Enzyme N6-(dihydrolipoyl)lysine <=> Enzyme N6-(lipoyl)lysine. Reaction R07618 (RSc1271, lpdA), as in step 6 of reaction sequence 4.
Step 5: From the product of step 3: 3-Methylbutanoyl-CoA <=> 3-Methylcrotonyl-CoA. 3-Methylbutanoyl-CoA + FAD <=> 3-Methylcrotonyl-CoA + FADH2 (R04095, EC 1.3.8.4, 1.3.8.7). Catalysed by acyl-CoA dehydrogenase: RSc2020, RSp0036; isovaleryl-CoA dehydrogenase: RSc0279.
Step 6: 3-Methylcrotonyl-CoA <=> 3-Methylglutaconyl-CoA. ATP + 3-Methylcrotonyl-CoA + HCO3- <=> ADP + Orthophosphate + 3-Methylglutaconyl-CoA (R04138, EC 6.4.1.4). Catalysed by 3-methylcrotonyl-CoA carboxylase alpha subunit: RSc0265; 3-methylcrotonyl-CoA carboxylase beta subunit: RSc0269.
Step 7: 3-Methylglutaconyl-CoA <=> (S)-3-Hydroxy-3-methylglutaryl-CoA. (S)-3-Hydroxy-3-methylglutaryl-CoA <=> 3-Methylglutaconyl-CoA + H2O (R02085, EC 4.2.1.18). Catalysed by methylglutaconyl-CoA hydratase: RSc0267.
Step 8: (S)-3-Hydroxy-3-methylglutaryl-CoA <=> Acetoacetate. (S)-3-Hydroxy-3-methylglutaryl-CoA <=> Acetyl-CoA + Acetoacetate (R01360, EC 4.1.3.4). Catalysed by hydroxymethylglutaryl-CoA lyase: RSc0261.

Reaction sequence 13
Step 1: Oxaloacetate <=> Phosphoenolpyruvate. GTP + Oxaloacetate <=> GDP + Phosphoenolpyruvate + CO2 (R00431, EC 4.1.1.32). Catalysed by phosphoenolpyruvate carboxykinase (GTP): pckG (RSc0017). Alternatively: ITP + Oxaloacetate <=> IDP + Phosphoenolpyruvate + CO2 (R00726, EC 4.1.1.32). Catalysed by phosphoenolpyruvate carboxykinase (GTP): pckG.
Step 2: Phosphoenolpyruvate <=> 2-Phospho-D-glycerate. 2-Phospho-D-glycerate <=> Phosphoenolpyruvate + H2O (R00658, EC 4.2.1.11). Catalysed by enolase 1/2/3: eno (RSc1129).
Step 3: 2-Phospho-D-glycerate <=> 3-Phospho-D-glycerate (R01518, EC 5.4.2.11). Catalysed by 2,3-bisphosphoglycerate-dependent phosphoglycerate mutase: gpmA (RSc0353); 2,3-bisphosphoglycerate-dependent phosphoglycerate mutase: gpmB (RSc0499).
Step 4: 3-Phospho-D-glycerate <=> 3-Phospho-D-glyceroyl phosphate. ATP + 3-Phospho-D-glycerate <=> ADP + 3-Phospho-D-glyceroyl phosphate (R01512, EC 2.7.2.3). Catalysed by phosphoglycerate kinase: pgk (RSc0571).
Step 5: 3-Phospho-D-glyceroyl phosphate <=> D-Glyceraldehyde 3-phosphate. D-Glyceraldehyde 3-phosphate + Orthophosphate + NAD+ <=> 3-Phospho-D-glyceroyl phosphate + NADH + H+ (R01061, EC 1.2.1.12). Catalysed by glyceraldehyde 3-phosphate dehydrogenase (phosphorylating): gapA (RSc2749).
Step 6: D-Glyceraldehyde 3-phosphate <=> Glycerone phosphate (R01015, EC 5.3.1.1). Catalysed by triosephosphate isomerase (TIM): tpiA (RSc2064).
Step 7: Glycerone phosphate + D-Glyceraldehyde 3-phosphate <=> D-Fructose 1,6-bisphosphate. D-Fructose 1,6-bisphosphate <=> Glycerone phosphate + D-Glyceraldehyde 3-phosphate (R01068, EC 4.1.2.13). Catalysed by fructose-bisphosphate aldolase, class II: fbaA (RSc0573).
Step 8: D-Fructose 1,6-bisphosphate <=> D-Fructose 6-phosphate. D-Fructose 1,6-bisphosphate + H2O <=> D-Fructose 6-phosphate + Orthophosphate (R00762, EC 3.1.3.11). Catalysed by fructose-1,6-bisphosphatase I: fbp (RSc2126).

Reaction sequence 14
Step 1: ADP <=> dADP. dADP + Thioredoxin disulfide + H2O <=> Thioredoxin + ADP (R02017, EC 1.17.4.1). Catalysed by ribonucleoside-diphosphate reductase alpha chain: RSc0195, nrdA (RSc2805); ribonucleoside-diphosphate reductase beta chain: nrdB (RSc2804).
Step 2: dADP <=> dATP. ATP + dADP <=> ADP + dATP (R01137, EC 2.7.4.6). Catalysed by nucleoside-diphosphate kinase: ndk (RSc1211).
Step 3: New starting compound: GDP <=> dGDP. dGDP + Thioredoxin disulfide + H2O <=> GDP + Thioredoxin (R02019, EC 1.17.4.1). Catalysed by ribonucleoside-diphosphate reductase alpha chain: RSc0195, nrdA; ribonucleoside-diphosphate reductase beta chain: nrdB.
Step 4: dGDP <=> dGTP. ATP + dGDP <=> ADP + dGTP (R01857, EC 2.7.4.6). Catalysed by nucleoside-diphosphate kinase: ndk.
Step 5: New starting compound: CDP <=> dCDP. dCDP + Thioredoxin disulfide + H2O <=> Thioredoxin + CDP (R02024, EC 1.17.4.1). Catalysed by ribonucleoside-diphosphate reductase alpha chain: RSc0195, nrdA; ribonucleoside-diphosphate reductase beta chain: nrdB.
Step 6: dCDP <=> dCTP. ATP + dCDP <=> ADP + dCTP (R02326, EC 2.7.4.6). Catalysed by nucleoside-diphosphate kinase: ndk.
Step 7: New starting compound: UDP <=> dUDP. dUDP + Thioredoxin disulfide + H2O <=> Thioredoxin + UDP (R02018, EC 1.17.4.1). Catalysed by ribonucleoside-diphosphate reductase alpha chain: RSc0195, nrdA; ribonucleoside-diphosphate reductase beta chain: nrdB.
Step 8: dUDP <=> dUTP. ATP + dUDP <=> ADP + dUTP (R02331, EC 2.7.4.6). Catalysed by nucleoside-diphosphate kinase: ndk.

Reaction sequence 15
Step 1: Chorismate <=> 4-Hydroxybenzoate. 4-Hydroxybenzoate + Pyruvate <=> Chorismate (R01302, EC 4.1.3.40). Catalysed by chorismate lyase: RSc2780.
Step 2: 4-Hydroxybenzoate + all-trans-Polyprenyl diphosphate <=> 4-Hydroxy-3-polyprenylbenzoate. all-trans-Polyprenyl diphosphate + 4-Hydroxybenzoate <=> 4-Hydroxy-3-polyprenylbenzoate + Diphosphate (R05000, EC 2.5.1.39). Catalysed by 4-hydroxybenzoate polyprenyltransferase: ubiA (RSc2686).
Step 3: 4-Hydroxy-3-polyprenylbenzoate <=> 2-Polyprenylphenol. 2-Polyprenylphenol + CO2 <=> 4-Hydroxy-3-polyprenylbenzoate (R04985, EC 4.1.1.98). Catalysed by 4-hydroxy-3-polyprenylbenzoate decarboxylase: ubiD (RSc0708); flavin prenyltransferase: ubiX (RSc2905).
Step 4: 2-Polyprenylphenol <=> 2-Polyprenyl-6-hydroxyphenol. 2-Polyprenylphenol + Prephenate + Acceptor <=> 2-Polyprenyl-6-hydroxyphenol + Phenylpyruvate + CO2 + Reduced acceptor (R13439, EC 1.97.1.15). Catalysed by 2-(all-trans-polyprenyl)phenol 6-hydroxylase (prephenate) UbiU: probable peptidase u32 (RSp0970); 2-(all-trans-polyprenyl)phenol 6-hydroxylase (prephenate) UbiV: putative peptidase u32 (RSp0969).
Step 5: 2-Polyprenyl-6-hydroxyphenol <=> 2-Polyprenyl-6-methoxyphenol. 2-Polyprenyl-6-hydroxyphenol + S-Adenosyl-L-methionine <=> 2-Polyprenyl-6-methoxyphenol + S-Adenosyl-L-homocysteine (R08769, EC 2.1.1.222). Catalysed by 2-polyprenyl-6-hydroxyphenyl methylase / 3-demethylubiquinone-9 3-methyltransferase: ubiG (RSc0898).
Step 6: 2-Polyprenyl-6-methoxyphenol <=> 2-Methoxy-6-all-trans-polyprenyl-1,4-benzoquinol. 2-Polyprenyl-6-methoxyphenol + Prephenate + Acceptor <=> 2-Methoxy-6-all-trans-polyprenyl-1,4-benzoquinol + Phenylpyruvate + CO2 + Reduced acceptor (R13440, EC 1.97.1.15). Catalysed by 2-(all-trans-polyprenyl)phenol 6-hydroxylase (prephenate) UbiU: probable peptidase u32; 2-(all-trans-polyprenyl)phenol 6-hydroxylase (prephenate) UbiV: putative peptidase u32.
Step 7: 2-Methoxy-6-all-trans-polyprenyl-1,4-benzoquinol <=> 5-Methoxy-2-methyl-3-(all-trans-polyprenyl)benzene-1,4-diol. S-Adenosyl-L-methionine + 2-Methoxy-6-all-trans-polyprenyl-1,4-benzoquinol <=> S-Adenosyl-L-homocysteine + 5-Methoxy-2-methyl-3-(all-trans-polyprenyl)benzene-1,4-diol (R09737, EC 2.1.1.201). Catalysed by demethylmenaquinone methyltransferase / 2-methoxy-6-polyprenyl-1,4-benzoquinol methylase: ubiE (RSc0458).
Step 8: 5-Methoxy-2-methyl-3-(all-trans-polyprenyl)benzene-1,4-diol <=> 3-Demethylubiquinol. 5-Methoxy-2-methyl-3-(all-trans-polyprenyl)benzene-1,4-diol + Prephenate + Acceptor <=> 3-Demethylubiquinol + Phenylpyruvate + CO2 + Reduced acceptor (R13441, EC 1.97.1.15). Catalysed by 2-(all-trans-polyprenyl)phenol 6-hydroxylase (prephenate) UbiU: probable peptidase u32; 2-(all-trans-polyprenyl)phenol 6-hydroxylase (prephenate) UbiV: putative peptidase u32.
Step 9: 3-Demethylubiquinol <=> Ubiquinol. S-Adenosyl-L-methionine + 3-Demethylubiquinol <=> S-Adenosyl-L-homocysteine + Ubiquinol (R12657, EC 2.1.1.64). Catalysed by 2-polyprenyl-6-hydroxyphenyl methylase / 3-demethylubiquinone-9 3-methyltransferase: ubiG.

Reaction sequence 16
Step 1: GTP <=> Formamidopyrimidine nucleoside triphosphate. Reaction R00428 (folE, RSc2220), as in step 1 of reaction sequence 3.
Step 2: Formamidopyrimidine nucleoside triphosphate <=> 2,5-Diaminopyrimidine nucleoside triphosphate. Reaction R05046 (folE, RSc2220), as in step 2 of reaction sequence 3.
Step 3: 2,5-Diaminopyrimidine nucleoside triphosphate <=> 2,5-Diamino-6-(5'-triphosphoryl-3',4'-trihydroxy-2'-oxopentyl)-amino-4-oxopyrimidine. Reaction R05048 (folE, RSc2220), as in step 3 of reaction sequence 3.
Step 4: 2,5-Diamino-6-(5'-triphosphoryl-3',4'-trihydroxy-2'-oxopentyl)-amino-4-oxopyrimidine <=> 7,8-Dihydroneopterin 3'-triphosphate. Reaction R04639 (folE, RSc2220), as in step 4 of reaction sequence 3.
Step 5: 7,8-Dihydroneopterin 3'-triphosphate <=> 6-Carboxy-5,6,7,8-tetrahydropterin. 7,8-Dihydroneopterin 3'-triphosphate + H2O <=> 6-Carboxy-5,6,7,8-tetrahydropterin + Acetaldehyde + Triphosphate (R09959, EC 4.1.2.50). Catalysed by 6-pyruvoyltetrahydropterin/6-carboxytetrahydropterin synthase: RSc1450.
Step 6: 6-Carboxy-5,6,7,8-tetrahydropterin <=> 7-Carboxy-7-carbaguanine. 6-Carboxy-5,6,7,8-tetrahydropterin <=> 7-Carboxy-7-carbaguanine + Ammonia (R10002, EC 4.3.99.3). Catalysed by 7-carboxy-7-deazaguanine synthase: RSc1449.
Step 7: 7-Carboxy-7-carbaguanine <=> 7-Cyano-7-carbaguanine. 2 ATP + Ammonia + 7-Carboxy-7-carbaguanine <=> 2 AMP + 2 Diphosphate + 7-Cyano-7-carbaguanine (R09978, EC 6.3.4.20). Catalysed by 7-cyano-7-deazaguanine synthase: RSc0738.
Step 8: 7-Cyano-7-carbaguanine <=> 7-Aminomethyl-7-carbaguanine. 7-Aminomethyl-7-carbaguanine + 2 NADP+ <=> 7-Cyano-7-carbaguanine + 2 NADPH + 2 H+ (R07605, EC 1.7.1.13). Catalysed by 7-cyano-7-deazaguanine reductase: RSc0448.

Reaction sequence 17
Step 1: Phosphoenolpyruvate + D-Erythrose 4-phosphate <=> 2-Dehydro-3-deoxy-D-arabino-heptonate 7-phosphate. Phosphoenolpyruvate + D-Erythrose 4-phosphate + H2O <=> 2-Dehydro-3-deoxy-D-arabino-heptonate 7-phosphate + Orthophosphate (R01826, EC 2.5.1.54). Catalysed by 3-deoxy-7-phosphoheptulonate synthase: aroG2 (RSc0743), aroG1 (RSc2660).
Step 2: 2-Dehydro-3-deoxy-D-arabino-heptonate 7-phosphate <=> 3-Dehydroquinate. 2-Dehydro-3-deoxy-D-arabino-heptonate 7-phosphate <=> 3-Dehydroquinate + Orthophosphate (R03083, EC 4.2.3.4). Catalysed by 3-dehydroquinate synthase: aroB (RSc2969).
Step 3: 3-Dehydroquinate <=> 3-Dehydroshikimate. 3-Dehydroquinate <=> 3-Dehydroshikimate + H2O (R03084, EC 4.2.1.10). Catalysed by 3-dehydroquinate dehydratase II: aroQ1 (RSc2785), aroQ2 (RSp1397).
Step 4: 3-Dehydroshikimate <=> Shikimate. Shikimate + NADP+ <=> 3-Dehydroshikimate + NADPH + H+ (R02413, EC 1.1.1.25). Catalysed by shikimate dehydrogenase: aroE1 (RSc2777).
Step 5: Shikimate <=> Shikimate 3-phosphate. ATP + Shikimate <=> ADP + Shikimate 3-phosphate (R02412, EC 2.7.1.71). Catalysed by shikimate kinase: aroK (RSc2970).
Step 6: Shikimate 3-phosphate <=> 5-O-(1-Carboxyvinyl)-3-phosphoshikimate. Phosphoenolpyruvate + Shikimate 3-phosphate <=> Orthophosphate + 5-O-(1-Carboxyvinyl)-3-phosphoshikimate (R03460, EC 2.5.1.19). Catalysed by 3-phosphoshikimate 1-carboxyvinyltransferase: aroA (RSc0907).
Step 7: 5-O-(1-Carboxyvinyl)-3-phosphoshikimate <=> Chorismate. 5-O-(1-Carboxyvinyl)-3-phosphoshikimate <=> Chorismate + Orthophosphate (R01714, EC 4.2.3.5). Catalysed by chorismate synthase: aroC (RSc1566).

Reaction sequence 18
Step 1: L-Aspartate <=> Iminoaspartate. L-Aspartate + Oxygen <=> Iminoaspartate + Hydrogen peroxide (R00481, EC 1.4.3.16). Catalysed by L-aspartate oxidase: nadB1 (RSc2447), nadB2 (RSp1263). Alternatively: L-Aspartate + NAD+ <=> Iminoaspartate + NADH + H+ (R07410, EC 1.4.1.21). Catalysed by aspartate dehydrogenase: RSp0722. Alternatively: L-Aspartate + NADP+ <=> Iminoaspartate + NADPH + H+ (R07407, EC 1.4.1.21). Catalysed by aspartate dehydrogenase: RSp0722.
Step 2: Iminoaspartate <=> Quinolinate. Quinolinate + 2 H2O + Orthophosphate <=> Iminoaspartate + Glycerone phosphate (R04292, EC 2.5.1.72). Catalysed by quinolinate synthase: nadA (RSc2449).
Step 3: Quinolinate <=> Nicotinate D-ribonucleotide. Nicotinate D-ribonucleotide + Diphosphate + CO2 <=> Quinolinate + 5-Phospho-alpha-D-ribose 1-diphosphate (R03348, EC 2.4.2.19). Catalysed by nicotinate-nucleotide pyrophosphorylase (carboxylating): nadC (RSc2448).
Step 4: Nicotinate D-ribonucleotide <=> Deamino-NAD+. ATP + Nicotinate D-ribonucleotide <=> Diphosphate + Deamino-NAD+ (R03005, EC 2.7.7.1, 2.7.7.18). Catalysed by nicotinate-nucleotide adenylyltransferase: nadD (RSc2193); bifunctional NMN adenylyltransferase/nudix hydrolase: RSp0835.
Step 5: Deamino-NAD+ <=> NAD+. ATP + Deamino-NAD+ + L-Glutamine + H2O <=> AMP + Diphosphate + NAD+ + L-Glutamate (R00257, EC 6.3.5.1). Catalysed by NAD+ synthase (glutamine-hydrolysing): nadE (RSc2347).

Reaction sequence 19
Step 1: Betaine <=> N,N-Dimethylglycine. Betaine + NADH + H+ + Oxygen <=> N,N-Dimethylglycine + NAD+ + Formaldehyde + H2O (R13016, EC 1.14.13.251). Catalysed by glycine betaine monooxygenase A: RSp0062; glycine betaine monooxygenase B: RSp0063.
Step 2: N,N-Dimethylglycine <=> Sarcosine. N,N-Dimethylglycine + 2 Oxidized ferredoxin + H2O <=> Sarcosine + Formaldehyde + 2 Reduced ferredoxin + 2 H+ (R13028, EC 1.5.7.3). Catalysed by N,N-dimethylglycine/sarcosine dehydrogenase: stcD (RSp0058); N,N-dimethylglycine/sarcosine dehydrogenase ferredoxin subunit: putative alpha-helical ferredoxin (RSp0059); N,N-dimethylglycine/sarcosine catabolism electron transfer flavoprotein subunit alpha: eftA (RSp0060); N,N-dimethylglycine/sarcosine catabolism electron transfer flavoprotein subunit beta: eftB (RSp0061).
Step 3: Sarcosine <=> Glycine. Sarcosine + H2O + Oxygen <=> Glycine + Formaldehyde + Hydrogen peroxide (R00610, EC 1.5.3.1). Catalysed by sarcosine oxidase, subunit alpha: soxA2 (RSc1103), soxA1 (RSp0048); sarcosine oxidase, subunit beta: soxB2 (RSc1101), soxB1 (RSp0046); sarcosine oxidase, subunit delta: soxD2 (RSc1102), soxD1 (RSp0047); sarcosine oxidase, subunit gamma: soxG2 (RSc1104), soxG1 (RSp0049). Alternatively: Sarcosine + Tetrahydrofolate + Oxygen <=> Glycine + 5,10-Methylenetetrahydrofolate + Hydrogen peroxide (R12967, EC 1.5.3.24). Catalysed by sarcosine oxidase, subunit alpha: soxA2, soxA1; sarcosine oxidase, subunit beta: soxB2, soxB1; sarcosine oxidase, subunit delta: soxD2, soxD1; sarcosine oxidase, subunit gamma: soxG2, soxG1. Alternatively: Sarcosine + 2 Oxidized ferredoxin + H2O <=> Glycine + Formaldehyde + 2 Reduced ferredoxin + 2 H+ (R13029, EC 1.5.7.3). Catalysed by N,N-dimethylglycine/sarcosine dehydrogenase: stcD; N,N-dimethylglycine/sarcosine dehydrogenase ferredoxin subunit: putative alpha-helical ferredoxin; N,N-dimethylglycine/sarcosine catabolism electron transfer flavoprotein subunit alpha: eftA; N,N-dimethylglycine/sarcosine catabolism electron transfer flavoprotein subunit beta: eftB.
Step 4: Glycine <=> L-Serine. 5,10-Methylenetetrahydrofolate + Glycine + H2O <=> Tetrahydrofolate + L-Serine (R00945, EC 2.1.2.1). Catalysed by glycine hydroxymethyltransferase: glyA1 (RSc0729), glyA2 (RSp0055).
Step 5: L-Serine <=> Pyruvate. L-Serine <=> Pyruvate + Ammonia (R00220, EC 4.3.1.17, 4.3.1.19). Catalysed by L-serine dehydratase: sda2b (RSc1100), sdaA2 (RSc3296), sdaA1 (RSp0045); threonine dehydratase: ilvA (RSc0449), RSc0948.

Reaction sequence 20
Step 1: D-Fructose 6-phosphate <=> D-Glucosamine 6-phosphate. L-Glutamine + D-Fructose 6-phosphate <=> L-Glutamate + D-Glucosamine 6-phosphate (R00768, EC 2.6.1.16). Catalysed by glutamine---fructose-6-phosphate transaminase (isomerizing): glmS (RSc0178).
Step 2: D-Glucosamine 6-phosphate <=> alpha-D-Glucosamine 1-phosphate. alpha-D-Glucosamine 1-phosphate <=> D-Glucosamine 6-phosphate (R02060, EC 5.4.2.10). Catalysed by phosphoglucosamine mutase: mrsA (RSc1528).
Step 3: alpha-D-Glucosamine 1-phosphate <=> N-Acetyl-alpha-D-glucosamine 1-phosphate. Acetyl-CoA + alpha-D-Glucosamine 1-phosphate <=> CoA + N-Acetyl-alpha-D-glucosamine 1-phosphate (R05332, EC 2.3.1.157). Catalysed by bifunctional UDP-N-acetylglucosamine pyrophosphorylase / glucosamine-1-phosphate N-acetyltransferase: glmU (RSc0177).
Step 4: N-Acetyl-alpha-D-glucosamine 1-phosphate <=> UDP-N-acetyl-alpha-D-glucosamine. UTP + N-Acetyl-alpha-D-glucosamine 1-phosphate <=> Diphosphate + UDP-N-acetyl-alpha-D-glucosamine (R00416, EC 2.7.7.23). Catalysed by bifunctional UDP-N-acetylglucosamine pyrophosphorylase / glucosamine-1-phosphate N-acetyltransferase: glmU.
Step 5: UDP-N-acetyl-alpha-D-glucosamine <=> UDP-N-acetyl-3-(1-carboxyvinyl)-D-glucosamine. Phosphoenolpyruvate + UDP-N-acetyl-alpha-D-glucosamine <=> UDP-N-acetyl-3-(1-carboxyvinyl)-D-glucosamine + Orthophosphate (R00660, EC 2.5.1.7). Catalysed by UDP-N-acetylglucosamine 1-carboxyvinyltransferase: murA (RSc2953).
Step 6: UDP-N-acetyl-3-(1-carboxyvinyl)-D-glucosamine <=> UDP-N-acetylmuramate. UDP-N-acetylmuramate + NAD+ <=> UDP-N-acetyl-3-(1-carboxyvinyl)-D-glucosamine + NADH + H+ (R03191, EC 1.3.1.98). Catalysed by UDP-N-acetylmuramate dehydrogenase: murB (RSc2550). Alternatively: UDP-N-acetylmuramate + NADP+ <=> UDP-N-acetyl-3-(1-carboxyvinyl)-D-glucosamine + NADPH + H+ (R03192, EC 1.3.1.98). Catalysed by UDP-N-acetylmuramate dehydrogenase: murB.

The pathway described above: Metabolic pathways - Ralstonia pseudosolanacearum GMI1000
KEGG pathway rso01100
